One subsystem of L_lactis_NZ9000 (DriesClose/Validation-PaRMMoSaHN), a genome-scale metabolic model of an organism or community that the file does not name: 21 reactions and 3 genes.

- CoA + 3-Oxoadipyl-CoA -> Acetyl-CoA + Succinyl-CoA in the cytosol. Succinyl-CoA:acetyl-CoA C-acyltransferase (EC 2.3.1.9, 2.3.1.16), encoded by KDHFCO_04870. KEGG R00829; MetaNetX MNXR94967.
- Acetyl-CoA + Propionyl-CoA <-> CoA + 2-Methylacetoacetyl-CoA in the cytosol. acetyl-CoA:propanoyl-CoA 2-C-acetyltransferase (EC 2.3.1.9, 2.3.1.16), encoded by KDHFCO_04870. KEGG R00927; MetaNetX MNXR95195.
- Acetyl-CoA + Butyryl-CoA <-> CoA + 3-Oxohexanoyl-CoA in the cytosol. butanoyl-CoA:acetyl-CoA C-butanoyltransferase (EC 2.3.1.9, 2.3.1.16), encoded by KDHFCO_04870. KEGG R01177; MetaNetX MNXR95196.
- Acetyl-CoA + Octanoyl-CoA <-> CoA + 3-Oxodecanoyl-CoA in the cytosol. Octanoyl-CoA:acetyl-CoA C-acyltransferase (EC 2.3.1.9, 2.3.1.16), encoded by KDHFCO_04870. KEGG R03778; MetaNetX MNXR95198.
- Acetyl-CoA + Myristoyl-CoA <-> CoA + 3-Oxopalmitoyl-CoA in the cytosol. myristoyl-CoA:acetylCoA C-myristoyltransferase (EC 2.3.1.9, 2.3.1.16), encoded by KDHFCO_04870. KEGG R03991; MetaNetX MNXR95203.
- Acetyl-CoA + Decanoyl-CoA <-> CoA + 3-Oxododecanoyl-CoA in the cytosol. Decanoyl-CoA:acetyl-CoA C-acyltransferase (EC 2.3.1.9, 2.3.1.16), encoded by KDHFCO_04870. KEGG R04742; MetaNetX MNXR95200.
- Acetyl-CoA + Hexanoyl-CoA <-> CoA + 3-Oxooctanoyl-CoA in the cytosol. Hexanoyl-CoA:acetyl-CoA C-acyltransferase (EC 2.3.1.9, 2.3.1.16), encoded by KDHFCO_04870. KEGG R04747; MetaNetX MNXR109092.
- CoA + Benzoyl acetyl-CoA <-> H+ + Acetyl-CoA + Benzoyl-CoA in the cytosol. rxn03796 (EC 2.3.1.9, 2.3.1.16), encoded by KDHFCO_04870. KEGG R05506; MetaNetX MNXR109642.
- Acetyl-CoA + Acyl-CoA <-> CoA + 3-Oxoacyl-CoA in the cytosol. Acyl-CoA:acetyl-CoA C-acyltransferase (EC 2.3.1.9, 2.3.1.16), encoded by KDHFCO_04870. KEGG R00391; MetaNetX MNXR100928.
- Acetyl-CoA + Lauroyl-CoA <-> CoA + 3-Oxotetradecanoyl-CoA in the cytosol. Lauroyl-CoA:acetyl-CoA C-acyltransferase (EC 2.3.1.9, 2.3.1.16), encoded by KDHFCO_04870. KEGG R03858; MetaNetX MNXR95201.
- Acetyl-CoA + OPC6-CoA <-> CoA + 3-Oxo-OPC8-CoA in the cytosol. rxn07681 (EC 2.3.1.9, 2.3.1.16), encoded by KDHFCO_04870. KEGG R07891; MetaNetX MNXR111474.
- Acetyl-CoA + OPC4-CoA <-> CoA + 3-Oxo-OPC6-CoA in the cytosol. rxn07685 (EC 2.3.1.9, 2.3.1.16), encoded by KDHFCO_04870. KEGG R07895; MetaNetX MNXR111478.
- Acetyl-CoA + (+)-7-Isojasmonic acid CoA <-> CoA + 3-Oxo-OPC4-CoA in the cytosol. rxn07689 (EC 2.3.1.9, 2.3.1.16), encoded by KDHFCO_04870. KEGG R07899; MetaNetX MNXR111482.
- Acetyl-CoA + (4Z,7Z,10Z,13Z,16Z,19Z)-Docosahexaenoyl-CoA <-> CoA + (6Z,9Z,12Z,15Z,18Z,21Z)-3-Oxotetracosahexa-6,9,12,15,18,21-enoyl-CoA in the cytosol. rxn07727 (EC 2.3.1.9, 2.3.1.16), encoded by KDHFCO_04870. KEGG R07937; MetaNetX MNXR111520.
- Acetyl-CoA + (4Z,7Z,10Z,13Z,16Z)-Docosapentaenoyl-CoA <-> CoA + (6Z,9Z,12Z,15Z,18Z)-3-Oxotetracosapenta-6,9,12,15,18-enoyl-CoA in the cytosol. rxn07743 (EC 2.3.1.9, 2.3.1.16), encoded by KDHFCO_04870. KEGG R07953; MetaNetX MNXR111536.
- CoA + 7-Methyl-3-oxo-6-octenoyl-CoA <-> Acetyl-CoA + 5-Methylhex-4-enoyl-CoA in the cytosol. 7-methyl-3-oxo-6-octenoyl-CoA:acetyl-CoA C-acyltransferase (EC 2.3.1.9, 2.3.1.16), encoded by KDHFCO_04870. KEGG R08091; MetaNetX MNXR111670.
- CoA + 5-Methyl-3-oxo-4-hexenoyl-CoA <-> H+ + Acetyl-CoA + Dimethylacryloyl-CoA in the cytosol. 3-methylcrotonyl-CoA:acetyl-CoA C-acyltransferase (EC 2.3.1.9, 2.3.1.16), encoded by KDHFCO_04870. KEGG R08095; MetaNetX MNXR111674.
- ATP + CoA + Ferulate -> PPi + H+ + AMP + Feruloyl-CoA in the cytosol. Ferulate:CoA ligase (AMP-forming) (EC 6.2.1.34), encoded by KDHFCO_09475. KEGG R02194; MetaNetX MNXR99582.
- CoA + 3alpha,7alpha-Dihydroxy-5beta-24-oxocholestanoyl-CoA -> Propionyl-CoA + Chenodeoxyglycocholoyl-CoA in the cytosol. acetyl-CoA C-acyltransferase, putative / 3-ketoacyl-CoA thiolase, putative (EC 2.3.1.9, 2.3.1.16), encoded by KDHFCO_04870.
- CoA + 3-Oxostearoyl-CoA -> H+ + Acetyl-CoA + Palmitoyl-CoA in the cytosol. 3-ketoacyl-CoA thiolase (EC 2.3.1.9, 2.3.1.16), encoded by KDHFCO_04870.
- NAD + (2R)-3-hydroxy-2-methylpropanoate <-> H+ + NADH + (2S)-2-methyl-3-oxopropanoate in the cytosol. 3-Hydroxy-2-methylpropanoate:NAD+ oxidoreductase (EC 1.1.1.31), encoded by KDHFCO_12975.

Subsystem: 4-hydroxybenzoate biosynthesis III (plants)